# Benzoate degradation - Helicobacter pylori BM012S
KEGG pathway hez00362
Organism: Helicobacter pylori BM012S (Prokaryotes > Bacteria > Campylobacterota > Helicobacter)
Derived from the reference map by orthology, which does not show that the pathway is active here.
Class: Metabolism > Xenobiotics biodegradation and metabolism

[Reactions]
2-Hydroxymuconate <=> gamma-Oxalocrotonate (R03966, EC 5.3.2.6). Catalysed by 4-oxalocrotonate tautomerase: U064_0754.
Acetoacetyl-CoA => Acetyl-CoA. 2 Acetyl-CoA <=> CoA + Acetoacetyl-CoA (R00238, EC 2.3.1.9). Catalysed by acetyl-CoA C-acetyltransferase: U064_0998.
